Alanine, aspartate and glutamate metabolism in Nitrososphaera gargensis (strain Ga9.2)
Subsystem of Path2Models BMID000000142424, a genome-scale metabolic model of Nitrososphaera gargensis (strain Ga9.2). It holds 29 reactions and 24 genes.
The model assigns no subsystems; reactions are grouped by the KEGG pathway of their KEGG reaction, so a group may be only a fragment of its pathway. Arrows are two-way because the pipeline did not curate directions.

1. 5-phosphoribosylamine:diphosphate phospho-alpha-D-ribosyltransferase (glutamate-amidating) (MNXR55597_i), EC 2.4.2.14
   H2O + L-glutamine zwitterion + 5-phosphoribosyl diphosphate ⇌ diphosphate(3-) + 5-phosphonato-D-ribosylaminium(1-) + L-glutamate  (intracellular)
   Genes: purF [Ngar_c15900]

2. hydrogen-carbonate:L-glutamine amido-ligase (ADP-forming, carbamate-phosphorylating) (MNXR33037_i), EC 6.3.5.5
   H2O + 2 ATP + L-glutamine zwitterion + bicarbonate ⇌ 2 H(+) + carbamoyl phosphate(2-) + 2 ADP + L-glutamate + phosphate  (intracellular)
   Genes: NGAR_RS06900 [Ngar_c14900] or NGAR_RS06935 [Ngar_c14960] or carA [Ngar_c22470] or carB [Ngar_c22480] or NGAR_RS10880 [Ngar_c23250]

3. carbamoyl-phosphate:L-aspartate carbamoyltransferase (MNXR856_i), EC 2.1.3.2
   H(+) + N-carbamoyl-L-aspartate(2-) + phosphate ⇌ carbamoyl phosphate(2-) + L-aspartate(1-)  (intracellular)
   Genes: pyrI [Ngar_c32010] or pyrB [Ngar_c33680]

4. IMP:L-aspartate ligase (GDP-forming) (MNXR54990_i), EC 6.3.4.4
   H(+) + IMP(2-) + L-aspartate(1-) + GTP ⇌ 2 H(+) + GDP(2-) + N(6)-(1,2-dicarboxylatoethyl)-AMP(4-) + phosphate  (intracellular)
   Genes: NGAR_RS16075 [Ngar_c34310]

5. N6-(1,2-dicarboxyethyl)AMP AMP-lyase (fumarate-forming) (MNXR514_i), EC 4.3.2.2
   AMP + fumarate(2-) ⇌ N(6)-(1,2-dicarboxylatoethyl)-AMP(4-)  (intracellular)
   Genes: purB [Ngar_c04510]

6. L-aspartate:L-glutamine amido-ligase (AMP-forming) (MNXR33036_i), EC 6.3.5.4
   H2O + ATP + L-glutamine zwitterion + L-aspartate(1-) ⇌ H(+) + diphosphate(3-) + AMP + L-asparagine zwitterion + L-glutamate  (intracellular)
   Genes: NGAR_RS11760 [Ngar_c25050] or asnB [Ngar_c27210] or NGAR_RS13780 [Ngar_c29380]

7. L-aspartate:ammonia ligase (AMP-forming) (MNXR844_i), EC 6.3.1.1, 6.3.5.4
   H(+) + diphosphate(3-) + AMP + L-asparagine zwitterion ⇌ NH4(+) + ATP + L-aspartate(1-)  (intracellular)
   Genes: NGAR_RS11760 [Ngar_c25050] or asnB [Ngar_c27210] or NGAR_RS13780 [Ngar_c29380]

8. L-Aspartate:2-oxoglutarate aminotransferase (MNXR32641_i), EC 2.6.1.1
   oxaloacetate + L-glutamate ⇌ 2-oxoglutarate + L-aspartate(1-)  (intracellular)
   Genes: NGAR_RS07620 [Ngar_c16330]

9. L-glutamate:NAD+ oxidoreductase (deaminating) (MNXR32818_i), EC 1.4.1.2, 1.4.1.3, 1.4.1.4
   H2O + NAD(+) + L-glutamate ⇌ H(+) + NADH(2-) + NH4(+) + 2-oxoglutarate  (intracellular)
   Genes: NGAR_RS04990 [Ngar_c10960] or NGAR_RS07620 [Ngar_c16330]

10. L-Glutamate:NADP+ oxidoreductase (deaminating) (MNXR33333_i), EC 1.4.1.13, 1.4.1.2, 1.4.1.3, 1.4.1.4
   H2O + NADP(+) + L-glutamate ⇌ H(+) + NH4(+) + 2-oxoglutarate + NADPH  (intracellular)
   Genes: NGAR_RS04990 [Ngar_c10960] or NGAR_RS07620 [Ngar_c16330]

11. 4-aminobutanoate:2-oxoglutarate aminotransferase (MNXR30569_i), EC 2.6.1.19
   4-oxobutanoate + L-glutamate ⇌ 4-aminobutanoate + 2-oxoglutarate  (intracellular)
   Genes: NGAR_RS06145 [Ngar_c13370]

12. 4-aminobutyrate transaminase (pyruvate dependent) (MNXR22781_i), EC 2.6.1.-, 2.6.1.96
   4-oxobutanoate + L-alanine zwitterion ⇌ 4-aminobutanoate + pyruvate  (intracellular)
   Genes: NGAR_RS06145 [Ngar_c13370]

13. L-Alanine:NAD+ oxidoreductase (deaminating) (MNXR621_i), EC 1.4.1.1
   H2O + L-alanine zwitterion + NAD(+) ⇌ H(+) + NADH(2-) + NH4(+) + pyruvate  (intracellular)
   Genes: NGAR_RS05760 [Ngar_c12550]

14. Succinate-semialdehyde:NAD+ oxidoreductase (MNXR4909_i), EC 1.2.1.16, 1.2.1.24
   2 H(+) + NADH(2-) + succinate(2-) ⇌ 4-oxobutanoate + H2O + NAD(+)  (intracellular)
   Genes: NGAR_RS12590 [Ngar_c26830]

15. (S)-1-pyrroline-5-carboxylate:NAD+ oxidoreductase (MNXR32068_i), EC 1.5.1.-, 1.5.1.12
   2 H2O + (S)-1-pyrroline-5-carboxylate + NAD(+) ⇌ H(+) + NADH(2-) + L-glutamate  (intracellular)
   Genes: NGAR_RS15295 [Ngar_c32570]

16. L-Glutamate:ammonia ligase (ADP-forming) (MNXR32767_i), EC 6.3.1.2
   H(+) + L-glutamine zwitterion + ADP + phosphate ⇌ NH4(+) + ATP + L-glutamate  (intracellular)
   Genes: glnA [Ngar_c35220]

17. (S)-1-pyrroline-5-carboxylate:NADP+ oxidoreductase (MNXR32829_i), EC 1.5.1.12
   2 H2O + (S)-1-pyrroline-5-carboxylate + NADP(+) ⇌ H(+) + NADPH + L-glutamate  (intracellular)
   Genes: NGAR_RS15295 [Ngar_c32570]

18. L-glutamine:D-fructose-6-phosphate isomerase (deaminating) (MNXR37162_i), EC 2.6.1.16
   L-glutamine zwitterion + beta-D-fructofuranose 6-phosphate(2-) ⇌ 2-ammonio-2-deoxy-D-glucopyranose 6-phosphate(1-) + L-glutamate  (intracellular)
   Genes: glmS [Ngar_c21900]

19. L-Glutamine amidohydrolase (MNXR32746_i), EC 1.4.1.13, 1.4.7.1, 3.5.1.2, 3.5.1.38, 4.3.3.6, 6.3.5.4, 6.3.5.5
   H2O + L-glutamine zwitterion ⇌ NH4(+) + L-glutamate  (intracellular)
   Genes: glnA [Ngar_c35220]

20. L-glutamate:NAD+ oxidoreductase (transaminating) (MNXR31608_i), EC 1.4.1.14
   H(+) + NADH(2-) + 2-oxoglutarate + L-glutamine zwitterion ⇌ NAD(+) + 2 L-glutamate  (intracellular)
   Genes: NGAR_RS04990 [Ngar_c10960] or NGAR_RS07620 [Ngar_c16330] or NGAR_RS11760 [Ngar_c25050] or asnB [Ngar_c27210] or NGAR_RS13780 [Ngar_c29380]

21. L-Glutamate:NADP+ oxidoreductase (transaminating) (MNXR31609_i), EC 1.4.1.13
   H(+) + 2-oxoglutarate + L-glutamine zwitterion + NADPH ⇌ NADP(+) + 2 L-glutamate  (intracellular)
   Genes: NGAR_RS04990 [Ngar_c10960] or NGAR_RS07620 [Ngar_c16330] or NGAR_RS11760 [Ngar_c25050] or asnB [Ngar_c27210] or NGAR_RS13780 [Ngar_c29380]

22. L-Alanine:2-oxoglutarate aminotransferase (MNXR32635_i), EC 2.6.1.2
   pyruvate + L-glutamate ⇌ 2-oxoglutarate + L-alanine zwitterion  (intracellular)
   Genes: NGAR_RS05760 [Ngar_c12550] or NGAR_RS07620 [Ngar_c16330]

23. L-Alanine:glyoxylate aminotransferase (MNXR574_i), EC 2.6.1.44
   pyruvate + glycine ⇌ L-alanine zwitterion + glyoxylate  (intracellular)
   Genes: NGAR_RS05760 [Ngar_c12550]

24. L-alanine:oxaloacetate aminotransferase (MNXR14595_i), EC 2.6.1.12
   pyruvate + L-aspartate(1-) ⇌ L-alanine zwitterion + oxaloacetate  (intracellular)
   Genes: NGAR_RS05760 [Ngar_c12550]

25. Succinate-semialdehyde:NADP+ oxidoreductase (MNXR4910_i), EC 1.2.1.16, 1.2.1.79
   2 H(+) + succinate(2-) + NADPH ⇌ 4-oxobutanoate + H2O + NADP(+)  (intracellular)
   Genes: NGAR_RS12590 [Ngar_c26830]

26. L-Aspartate ammonia-lyase (MNXR869_i), EC 3.5.1.38, 4.3.1.1
   NH4(+) + fumarate(2-) ⇌ L-aspartate(1-)  (intracellular)
   Genes: NGAR_RS12565 [Ngar_c26780]

27. L-Citrulline:L-aspartate ligase (AMP-forming) (MNXR783_i), EC 6.3.4.5
   H(+) + diphosphate(3-) + AMP + (N(omega)-L-arginino)succinate(1-) ⇌ L-citrulline zwitterion + ATP + L-aspartate(1-)  (intracellular)
   Genes: NGAR_RS14075 [Ngar_c29990]

28. L-Asparagine amidohydrolase (MNXR842_i), EC 3.5.1.1, 3.5.1.38, 3.5.5.4
   NH4(+) + L-aspartate(1-) ⇌ L-asparagine zwitterion + H2O  (intracellular)
   Genes: NGAR_RS11760 [Ngar_c25050] or asnB [Ngar_c27210] or NGAR_RS13780 [Ngar_c29380]

29. 2-(Nomega-L-arginino)succinate arginine-lyase (fumarate-forming) (MNXR782_i), EC 4.3.2.1
   L-argininium(1+) + fumarate(2-) ⇌ (N(omega)-L-arginino)succinate(1-)  (intracellular)
   Genes: argH [Ngar_c14590]